Fructose and mannose metabolism in Jonesia denitrificans (strain ATCC 14870 / DSM 20603 / CIP 55134)
Subsystem of Path2Models BMID000000140804, a genome-scale metabolic model of Jonesia denitrificans (strain ATCC 14870 / DSM 20603 / CIP 55134). It holds 17 reactions and 24 genes.
The model assigns no subsystems; reactions are grouped by the KEGG pathway of their KEGG reaction, so a group may be only a fragment of its pathway. Arrows are two-way because the pipeline did not curate directions.

1. D-fructose-1,6-bisphosphate D-glyceraldehyde-3-phosphate-lyase (glycerone-phosphate-forming), EC 4.1.2.13
   D-fructofuranose 1,6-bisphosphate(4-) <-> D-glyceraldehyde 3-phosphate + glycerone phosphate  (intracellular)
   Genes: Jden_2420 or MetaCyc_GH77_1575_MONOMER or MetaCyc_GH77_2499_MONOMER

2. D-glyceraldehyde-3-phosphate aldose-ketose-isomerase, EC 5.3.1.1
   glycerone phosphate <-> D-glyceraldehyde 3-phosphate  (intracellular)
   Genes: Jden_1258 or MetaCyc_GH77_1296_MONOMER

3. D-Fructose 1-phosphate D-glyceraldehyde-3-phosphate-lyase, EC 4.1.2.13
   D-glyceraldehyde + glycerone phosphate <-> D-fructofuranose 1-phosphate(2-)  (intracellular)
   Genes: Jden_2420 or MetaCyc_GH77_1575_MONOMER or MetaCyc_GH77_2499_MONOMER

4. Protein-N(pai)-phosphohistidine:sugar N(pai)-phosphotransferase, EC 2.7.1.69
   2 H(+) + Protein histidine + D-fructofuranose 1-phosphate(2-) <-> beta-D-fructofuranose + Protein N(pi)-phospho-L-histidine  (intracellular)
   Genes: Jden_0065 or Jden_0066

5. alpha-D-Glucose aldose-ketose-isomerase, EC 5.3.1.5
   alpha-D-glucose <-> beta-D-fructofuranose  (intracellular)
   Genes: Jden_0466

6. ATP:D-fructose 6-phosphotransferase, EC 2.7.1.1, 2.7.1.4
   H(+) + ADP + beta-D-fructofuranose 6-phosphate(2-) <-> beta-D-fructofuranose + ATP  (intracellular)
   Genes: Jden_0744

7. ATP:D-fructose 1-phosphotransferase, EC 2.7.1.3
   H(+) + ADP + D-fructofuranose 1-phosphate(2-) <-> beta-D-fructofuranose + ATP  (intracellular)
   Genes: Jden_0065 or Jden_0066

8. ATP:D-fructose-1-phosphate 6-phosphotransferase, EC 2.7.1.56
   H(+) + D-fructofuranose 1,6-bisphosphate(4-) + ADP <-> ATP + D-fructofuranose 1-phosphate(2-)  (intracellular)
   Genes: Jden_0064 or MetaCyc_GH77_1482_MONOMER or MetaCyc_GH77_67_MONOMER

9. ATP:D-fructose-6-phosphate 1-phosphotransferase, EC 2.7.1.11
   H(+) + D-fructofuranose 1,6-bisphosphate(4-) + ADP <-> ATP + beta-D-fructofuranose 6-phosphate(2-)  (intracellular)
   Genes: Jden_1228 or MetaCyc_GH77_1482_MONOMER or MetaCyc_GH77_1266_MONOMER

10. D-mannose-6-phosphate aldose-ketose-isomerase, EC 5.3.1.8
   beta-D-fructofuranose 6-phosphate(2-) <-> D-mannopyranose 6-phosphate(2-)  (intracellular)
   Genes: Jden_1993 or MetaCyc_GH77_2054_MONOMER

11. D-mannose 6-phosphate 1,6-phosphomutase, EC 5.4.2.8
   alpha-D-mannose 1-phosphate(2-) <-> D-mannopyranose 6-phosphate(2-)  (intracellular)
   Genes: Jden_0834 or Jden_1856 or MetaCyc_GH77_1914_MONOMER

12. diphosphate:D-fructose-6-phosphate 1-phosphotransferase, EC 2.7.1.90
   H(+) + D-fructofuranose 1,6-bisphosphate(4-) + phosphate <-> diphosphate(3-) + beta-D-fructofuranose 6-phosphate(2-)  (intracellular)
   Genes: Jden_1438 or Jden_1228

13. D-Fructose-1,6-bisphosphate 1-phosphohydrolase, EC 3.1.3.11
   H2O + D-fructofuranose 1,6-bisphosphate(4-) <-> beta-D-fructofuranose 6-phosphate(2-) + phosphate  (intracellular)
   Genes: Jden_1228 or MetaCyc_GH77_270_MONOMER

14. GTP:alpha-D-mannose-1-phosphate guanylyltransferase, EC 2.7.7.13
   H(+) + GTP + alpha-D-mannose 1-phosphate(2-) <-> diphosphate(3-) + GDP-alpha-D-mannose  (intracellular)
   Genes: Jden_0822 or MetaCyc_GH77_846_MONOMER

15. GDP:D-mannose-1-phosphate guanylyltransferase, EC 2.7.7.22
   H(+) + GDP-alpha-D-mannose + phosphate <-> H(+) + GDP(2-) + alpha-D-mannose 1-phosphate(2-)  (intracellular)
   Genes: Jden_0822 or MetaCyc_GH77_846_MONOMER

16. beta-D-mannan hydrolases, EC 3.2.1.25, 3.2.1.78
   H2O + 1,4-beta-D-Mannan <-> D-mannopyranose  (intracellular)
   Genes: Jden_2228

17. R02438
   L-rhamnofuranose <-> L-rhamnopyranose  (intracellular)